One subsystem of HB (cumbof/muODE), a genome-scale metabolic model of an organism or community that the file does not name: 5 reactions and 7 genes.

1. ATP phosphohydrolase (protein-secreting), EC 7.1.2.2
   H2O + ATP -> Phosphate + H+ + ADP  (cytosol)
   Genes: DS996841_1_611 or DS996845_1_37 or DS996842_1_305 or DS996843_1_55

2. Teichoic acid (unsubstituted) export, EC 7.5.2.4
   Prenol-45n teichoic acid + Peptidoglycan polymer (n-1 subunits) <-> H+ + Undecaprenylphosphate + glycerol teichoic acid (n=45), linked, unsubstituted  (cytosol)
   Genes: DS996839_1_29 or DS996845_1_94

3. UDP-N-acetyl-D-glucosamine:undecaprenyl-phosphate N-acetyl-D-glucosamine phosphotransferase, EC 2.7.8.33
   UDP-N-acetylglucosamine + Undecaprenylphosphate <-> UMP + Undecaprenyl diphospho N-acetyl-glucosamine  (cytosol)
   Genes: DS996850_1_129

4. Teichoic acid (glucose substituted) export, EC 7.5.2.4
   Peptidoglycan polymer (n-1 subunits) + Prenol-45n teichoic acid-glucose substituted <-> H+ + Undecaprenylphosphate + glycerol teichoic acid (n=45), linked, glucose substituted  (cytosol)
   Genes: DS996839_1_29 or DS996845_1_94

5. Teichoic acid (D-alanine substituted) export, EC 7.5.2.4
   Peptidoglycan polymer (n-1 subunits) + Prenol-45n teichoic acid-alanine substituted <-> H+ + Undecaprenylphosphate + glycerol teichoic acid (n=45), linked, D-ala substituted  (cytosol)
   Genes: DS996839_1_29 or DS996845_1_94

Genes: DS996841_1_611, DS996845_1_37, DS996842_1_305, DS996843_1_55, DS996850_1_129, DS996839_1_29, DS996845_1_94

Subsystem: poly(3-O-beta-D-glucopyranosyl-N-acetylgalactosamine 1-phosphate) wall teichoic acid biosynthesis